Organism: Homo sapiens
Category: Metabolic

Description
A triglyceride (TG, triacylglycerol, TAG, or triacylglyceride) is an ester derived from glycerol and three fatty acids. Triglycerides are the main constituents of body fat in humans and other animals, as well as vegetable fat. They are also present in the blood to enable the bidirectional transference of adipose fat and blood glucose from the liver, and are a major component of human skin oils. (Wikipedia) De novo biosynthesis of triglycerides is also known as the phosphatidic acid pathway, and it is mainly associated with the liver and adipose tissue. All membrane-localized enzymes are coloured dark green in the image. First, dihydroxyacetone phosphate (or glycerone phosphate) from glycolysis is used by the cytosolic enzyme glycerol-3-phosphate dehydrogenase [NAD(+)] to synthesize sn-glycerol 3-phosphate. Second, the mitochondrial outer membrane enzyme glycerol-3-phosphate acyltransferase esterifies an acyl-group to the sn-1 position of sn-glycerol 3-phosphate to form 1-acyl-sn-glycerol 3-phosphate (lysophosphatidic acid or LPA). The next three steps are localized to the endoplasmic reticulum membrane. The enzyme 1-acyl-sn-glycerol-3-phosphate acyltransferase converts LPA into phosphatidic acid (1,2-diacyl-sn-glycerol 3-phosphate) by esterifying an acyl-group to the sn-2 position of the glycerol backbone. Next, magnesium-dependent phosphatidate phosphatase catalyzes the conversion of phosphatidic acid into diacylglycerol. Last, the enzyme diacylglycerol O-acyltransferase synthesizes triacylglycerol from diacylglycerol and a fatty acyl-CoA.

Proteins
Glycerol-3-phosphate acyltransferase 1, mitochondrial (GPAM, Q9HCL2); Glycerol-3-phosphate dehydrogenase [NAD(+)], cytoplasmic (GPD1, P21695); 1-acyl-sn-glycerol-3-phosphate acyltransferase alpha (AGPAT1, Q99943); Diacylglycerol O-acyltransferase 1 (DGAT1, O75907); Phosphatidate phosphatase LPIN1 (LPIN1, Q14693)

Metabolites
Anteisopentacosanoyl-CoA; Coenzyme A; DG(a-25:0/8:0/0:0); Dihydroxyacetone phosphate; Glycerol 3-phosphate; Hydrogen Ion; Isononadecanoyl-CoA; LPA(a-25:0/0:0); NAD; NADH; Octanoyl-CoA; PA(a-25:0/8:0); Phosphate; TG(a-25:0/8:0/i-19:0); Water

Steps
1. NADH + Dihydroxyacetone phosphate + Hydrogen Ion => NAD + Glycerol 3-phosphate; enzyme: Glycerol-3-phosphate dehydrogenase [NAD(+)], cytoplasmic (GPD1)
2. Anteisopentacosanoyl-CoA + Glycerol 3-phosphate => Coenzyme A + LPA(a-25:0/0:0); enzyme: Glycerol-3-phosphate acyltransferase 1, mitochondrial (GPAM)
3. LPA(a-25:0/0:0) + Octanoyl-CoA => Coenzyme A + PA(a-25:0/8:0); enzyme: 1-acyl-sn-glycerol-3-phosphate acyltransferase alpha (AGPAT1)
4. Water + PA(a-25:0/8:0) => Phosphate + DG(a-25:0/8:0/0:0); enzyme: Phosphatidate phosphatase LPIN1 (LPIN1)
5. Isononadecanoyl-CoA + DG(a-25:0/8:0/0:0) => Coenzyme A + TG(a-25:0/8:0/i-19:0); enzyme: Diacylglycerol O-acyltransferase 1 (DGAT1)

Linked pathways
Glycolysis via Dihydroxyacetone phosphate

References
PMID 18238778, PMID 21873652, PMID 16214399, PMID 8944226, PMID 24549054, PMID 7772607, PMID 14702039, PMID 17974005

Pathway: De Novo Triacylglycerol Biosynthesis TG(a-25:0/8:0/i-19:0) (SMP0039107, PW040011)